# ABC transporters - Chlamydia trachomatis D/UW-3/CX
KEGG pathway ctr02010
Organism: Chlamydia trachomatis D/UW-3/CX (Prokaryotes > Bacteria > Chlamydiota > Chlamydia)
Derived from the reference map by orthology, which does not show that the pathway is active here.
Class: Environmental Information Processing > Membrane transport

Interactions and regulation (reference wiring, genes placed by orthology):
* L-Arginine is linked to artJ (relation type not given).
* Lipoprotein is linked to the complex of ycfV + CT_151 [lolC_E_F] (relation type not given).
* L-Arginine/L-Lysine/L-Histidine is linked to the complex of glnP + glnQ (relation type not given).
* Lipopolysaccharide is linked to the complex of yhbG + CT_838 [lptG] + CT_839 [lptF] (relation type not given).
* Oligopeptide is linked to the complex of oppD + oppF + oppC_1 + oppB_1 + oppA_3 (relation type not given).
* Zinc cation is linked to the complex of CT_416 [znuC] + CT_417 [znuB] + yebL (relation type not given).
* Zinc cation/Manganese/Fe2+ is linked to the complex of ytgB_1 + ytgD + ytgC + ytgA (relation type not given).
* Biotin is linked to CT_359 [bioY] (relation type not given).
* Biotin is linked to CT_359 [bioY] (relation type not given).

Genes:
* CT_359: biotin transport system substrate-specific component [K03523]
* yhbG (CT_653): ABC transporter ATP-binding protein [K06861; EC 7.5.2.5]
* CT_839: lipopolysaccharide export system permease protein [K07091]
* CT_151: lipoprotein-releasing system permease protein [K09808]
* ycfV (CT_152): lipoprotein-releasing system ATP-binding protein [K09810; EC 7.6.2.-]
* yebL (CT_415): zinc transport system substrate-binding protein [K09815]
* CT_417: zinc transport system permease protein [K09816]
* CT_416: metal ABC transporter ATP-binding protein [K09817; EC 7.2.2.20]
* artJ (CT_381): arginine transport system substrate-binding protein [K09996]
* oppD (CT_201): oligopeptide transport system ATP-binding protein [K10823]
* ytgA (CT_067): manganese/zinc/iron transport system substrate-binding protein [K11707]
* ytgC (CT_069): manganese/zinc/iron transport system permease protein [K11708]
* ytgD (CT_070): manganese/zinc/iron transport system permease protein [K11709]
* ytgB_1 (CT_068): ABC transporter ATP-binding protein [K11710; EC 7.2.2.5]
* CT_838: lipopolysaccharide export system permease protein [K11720]
* oppA_3 (CT_198): oligopeptide transport system substrate-binding protein [K15580]
* oppB_1 (CT_199): oligopeptide transport system permease protein [K15581]
* oppC_1 (CT_200): oligopeptide transport system permease protein [K15582]
* oppF (CT_202): oligopeptide transport system ATP-binding protein [K15583]
* glnP (CT_129): arginine/lysine/histidine transport system permease protein [K17077]
* glnQ (CT_130): ABC transporter ATP-binding protein [K23060; EC 7.4.2.1]
